Exchange and demand reactions in Longicatena caecimuris
Subsystem of 1796635.16 (emmamglass/ProbioticsAndWomensHealth), a genome-scale metabolic model of Longicatena caecimuris. It holds 53 reactions.

Boundary reactions, extracellular, both ways: Tetrathionate; Inosine; BIOT; Thiamin; L-Methionine; Thyminose; PAN; Phosphate; L-Proline; H2O; Sulfate; Na+; L-Glutamate; Trithionate; Pyridoxol; Allantoin; L-Histidine; L-Phenylalanine; Mg; Mn2+; Co2+; L-Valine; Deoxyuridine; Fe2+; Nicotinamide; L-Leucine; L-Tryptophan; L-Tyrosine; K+; Riboflavin; Ca2+; Folate; Nitrate; Cl-; H+; methymenaquinol 7; Nitrite; Glucose-1-phosphate; Sulfite; Ubiquinol-8; L-Alanine; L-Arginine; L-Asparagine; L-Aspartate; L-Cysteine; L-Glutamine; Glycine; L-Isoleucine; L-Lysine; L-Serine; L-Threonine; D-Glucose.

Boundary reactions, cytosol, leaves the system: Biomass.